Chlorocyclohexane and chlorobenzene degradation - Pseudomonas syringae pv. tagetis
KEGG pathway psyi00361
Organism: Pseudomonas syringae pv. tagetis (Prokaryotes > Bacteria > other Gammaproteobacteria > Pseudomonas)
The steps and any description are KEGG's general ones. This genome's genes are matched to them by orthology.
Class: Metabolism > Xenobiotics biodegradation and metabolism

## Reactions
- 2,5-Dichloro-carboxymethylenebut-2-en-4-olide => 2,5-Dichloro-4-oxohex-2-enedioate. 2,5-Dichloro-carboxymethylenebut-2-en-4-olide + H2O <=> 2,5-Dichloro-4-oxohex-2-enedioate (R06835, EC 3.1.1.45). Catalysed by carboxymethylenebutenolidase: MME58_13380.
- Chloroacetic acid => Glycolate. Chloroacetic acid + H2O <=> Glycolate + Hydrochloric acid (R05287, EC 3.8.1.2). Catalysed by 2-haloacid dehalogenase: MME58_09135, MME58_00435.
- cis-2-Chloro-4-carboxymethylenebut-2-en-1,4-olide => 2-Chloromaleylacetate. cis-2-Chloro-4-carboxymethylenebut-2-en-1,4-olide + H2O <=> 2-Chloromaleylacetate (R05511, EC 3.1.1.45). Catalysed by carboxymethylenebutenolidase: MME58_13380.
- trans-4-Carboxymethylenebut-2-en-4-olide => 2-Maleylacetate. trans-4-Carboxymethylenebut-2-en-4-olide + H2O <=> 2-Maleylacetate (R06838, EC 3.1.1.45). Catalysed by carboxymethylenebutenolidase: MME58_13380.
- cis-4-Carboxymethylenebut-2-en-4-olide => 2-Maleylacetate. cis-4-Carboxymethylenebut-2-en-4-olide + H2O <=> 2-Maleylacetate (R03893, EC 3.1.1.45). Catalysed by carboxymethylenebutenolidase: MME58_13380.
- Protoanemonin => cis-Acetylacrylate. Protoanemonin + H2O <=> cis-Acetylacrylate (R05510, EC 3.1.1.45). Catalysed by carboxymethylenebutenolidase: MME58_13380.
- 2,3,5-Trichlorodienelactone => 2,3,5-Trichloromaleylacetate. 2,3,5-Trichlorodienelactone + H2O <=> 2,3,5-Trichloromaleylacetate (R09136, EC 3.1.1.45). Catalysed by carboxymethylenebutenolidase: MME58_13380.
